A KEGG organism pathway
Organism: Porphyromonas gingivalis W83 (Prokaryotes > Bacteria > Bacteroidota > Porphyromonas) (part 5 of 5)
Derived from the reference map by orthology, which does not show that the pathway is active here.

Further reactions
  Links Ubiquinol and Ubiquinone. 2 Ubiquinol + Oxygen + 4 H+ <=> 2 Ubiquinone + 2 H2O + 4 H+ (R11325, EC 7.1.1.7). Catalysed by cytochrome bd ubiquinol oxidase subunit I: cydA (PG_0900); cytochrome bd ubiquinol oxidase subunit II: cydB (PG_0899).
  meso-2,6-Diaminoheptanedioate <=> UDP-N-acetylmuramoyl-L-alanyl-gamma-D-glutamyl-meso-2,6-diaminopimelate. ATP + UDP-N-acetylmuramoyl-L-alanyl-D-glutamate + meso-2,6-Diaminoheptanedioate <=> ADP + Orthophosphate + UDP-N-acetylmuramoyl-L-alanyl-gamma-D-glutamyl-meso-2,6-diaminopimelate (R02788, EC 6.3.2.13). Catalysed by UDP-N-acetylmuramoyl-L-alanyl-D-glutamate--2,6-diaminopimelate ligase: murE (PG_0576).
  UDP-N-acetylmuramoyl-L-alanyl-gamma-D-glutamyl-meso-2,6-diaminopimelate <=> UDP-N-acetylmuramoyl-L-alanyl-D-glutamyl-6-carboxy-L-lysyl-D-alanyl-D-alanine. ATP + UDP-N-acetylmuramoyl-L-alanyl-gamma-D-glutamyl-meso-2,6-diaminopimelate + D-Alanyl-D-alanine <=> ADP + Orthophosphate + UDP-N-acetylmuramoyl-L-alanyl-D-glutamyl-6-carboxy-L-lysyl-D-alanyl-D-alanine (R04617, EC 6.3.2.10). Catalysed by Alr-MurF fusion protein: PG_1097; UDP-N-acetylmuramoyl-tripeptide--D-alanyl-D-alanine ligase: murF (PG_1106).
  UDP-N-acetylmuramoyl-L-alanyl-D-glutamyl-6-carboxy-L-lysyl-D-alanyl-D-alanine <=> Undecaprenyl-diphospho-N-acetylmuramoyl-L-alanyl-D-glutamyl-meso-2,6-diaminopimeloyl-D-alanyl-D-alanine. UDP-N-acetylmuramoyl-L-alanyl-D-glutamyl-6-carboxy-L-lysyl-D-alanyl-D-alanine + di-trans,poly-cis-Undecaprenyl phosphate <=> UMP + Undecaprenyl-diphospho-N-acetylmuramoyl-L-alanyl-D-glutamyl-meso-2,6-diaminopimeloyl-D-alanyl-D-alanine (R05630, EC 2.7.8.13). Catalysed by phospho-N-acetylmuramoyl-pentapeptide-transferase: mraY (PG_0577).
  Undecaprenyl-diphospho-N-acetylmuramoyl-L-alanyl-D-glutamyl-meso-2,6-diaminopimeloyl-D-alanyl-D-alanine <=> Undecaprenyl-diphospho-N-acetylmuramoyl-(N-acetylglucosamine)-L-alanyl-D-glutamyl-meso-2,6-diaminopimeloyl-D-alanyl-D-alanine. Undecaprenyl-diphospho-N-acetylmuramoyl-L-alanyl-D-glutamyl-meso-2,6-diaminopimeloyl-D-alanyl-D-alanine + UDP-N-acetyl-alpha-D-glucosamine <=> Undecaprenyl-diphospho-N-acetylmuramoyl-(N-acetylglucosamine)-L-alanyl-D-glutamyl-meso-2,6-diaminopimeloyl-D-alanyl-D-alanine + UDP (R05032, EC 2.4.1.227). Catalysed by UDP-N-acetylglucosamine--N-acetylmuramyl-(pentapeptide) pyrophosphoryl-undecaprenol N-acetylglucosamine transferase: murG (PG_0580).
  Nicotinate D-ribonucleotide <=> Nicotinate. Nicotinate D-ribonucleotide + Diphosphate + ADP + Orthophosphate <=> Nicotinate + 5-Phospho-alpha-D-ribose 1-diphosphate + ATP + H2O + H+ (R01724, EC 6.3.4.21). Catalysed by nicotinate phosphoribosyltransferase: pncB (PG_0057).
  Nicotinate <=> Nicotinamide. Nicotinamide + H2O <=> Nicotinate + Ammonia (R01268, EC 3.5.1.19). Catalysed by nicotinamidase/pyrazinamidase: PG_0678.
  Nicotinate D-ribonucleotide <=> Nicotinate D-ribonucleoside. Nicotinate D-ribonucleotide + H2O <=> Nicotinate D-ribonucleoside + Orthophosphate (R03346, EC 3.1.3.5). Catalysed by 5'/3'-nucleotidase: surE.
  Nicotinate D-ribonucleoside <=> Nicotinate. Nicotinate D-ribonucleoside + Orthophosphate <=> Nicotinate + alpha-D-Ribose 1-phosphate + H+ (R02295, EC 2.4.2.1). Catalysed by purine-nucleoside phosphorylase: PG_0558.
  NAD+ <=> NADP+. ATP + NAD+ <=> ADP + NADP+ (R00104, EC 2.7.1.23). Catalysed by NAD+ kinase: ppnK (PG_0629).
  NAD+ <=> Nicotinamide. NAD+ + Histone N6-acetyl-L-lysine + H2O <=> Nicotinamide + Histone-L-lysine + O-Acetyl-ADP-ribose + H+ (R10633, EC 2.3.1.286). Catalysed by NAD-dependent protein deacetylase/lipoamidase: PG_0004.
  NAD+ <=> Nicotinamide. NAD+ + Protein N6-acetyl-L-lysine + H2O <=> Nicotinamide + Protein lysine + O-Acetyl-ADP-ribose + H+ (R10634, EC 2.3.1.286). Catalysed by NAD-dependent protein deacetylase/lipoamidase: PG_0004.
  NAD+ <=> NADP+. NADPH + NAD+ + H+ <=> NADP+ + NADH + H+ (R13176, EC 7.1.1.1). Catalysed by proton-translocating NAD(P)+ transhydrogenase subunit beta: pntB (PG_1332).
  dGDP <=> dGMP. ATP + dGMP <=> ADP + dGDP (R02090, EC 2.7.4.8). Catalysed by guanylate kinase: gmk.
  dCDP <=> dCMP. ATP + dCMP <=> ADP + dCDP (R01665, EC 2.7.4.25). Catalysed by CMP/dCMP kinase: cmk.
  L-Alanine <=> D-Alanine (R00401, EC 5.1.1.1). Catalysed by Alr-MurF fusion protein: PG_1097.
  Indole <=> L-Tryptophan. L-Tryptophan + H2O <=> Indole + Pyruvate + Ammonia (R00673, EC 4.1.99.1). Catalysed by tryptophanase: PG_1401.
  Pyridoxal phosphate <=> Pyridoxamine phosphate. Pyridoxamine phosphate + H2O + Oxygen <=> Pyridoxal phosphate + Ammonia + Hydrogen peroxide (R00277, EC 1.4.3.5). Catalysed by pyridoxamine 5'-phosphate oxidase: pdxH.
  Thymidine <=> dTMP. ATP + Thymidine <=> ADP + dTMP (R01567, EC 2.7.1.21). Catalysed by thymidine kinase: tmk (PG_0925).
  dTTP <=> dTMP. dTTP + H2O <=> dTMP + Diphosphate (R11323, EC 3.6.1.-). Catalysed by nucleoside triphosphate pyrophosphatase: maf.
  Thymidine <=> dTMP. dTMP + H2O <=> Thymidine + Orthophosphate (R01569, EC 3.1.3.5). Catalysed by 5'/3'-nucleotidase: surE.
  7,8-Diaminononanoate <=> 8-Amino-7-(carboxyamino)nonanoate. 7,8-Diaminononanoate + CO2 <=> 8-Amino-7-(carboxyamino)nonanoate (R12933, EC 6.3.3.3). Catalysed by dethiobiotin synthetase: bioD.
  Biotin <=> Biotinyl-5'-AMP. ATP + Biotin <=> Diphosphate + Biotinyl-5'-AMP (R01074, EC 6.3.4.15). Catalysed by BirA family transcriptional regulator, biotin operon repressor / biotin---[acetyl-CoA-carboxylase] ligase: PG_1601.
  Biotinyl-5'-AMP <=> Holo-[carboxylase]. Biotinyl-5'-AMP + Apo-[carboxylase] <=> AMP + Holo-[carboxylase] (R05145, EC 6.3.4.15). Catalysed by BirA family transcriptional regulator, biotin operon repressor / biotin---[acetyl-CoA-carboxylase] ligase: PG_1601.
  alpha-Maltose 1-phosphate <=> Amylose. alpha-Maltose 1-phosphate + Amylose(n) <=> Orthophosphate + Amylose(n+2) (R09994, EC 2.4.99.16). Catalysed by starch synthase (maltosyl-transferring): PG_0897.
  Starch <=> Dextrin. Starch <=> Dextrin + Maltose (R02112, EC 3.2.1.1). Catalysed by alpha-amylase: PG_1683.
  Maltodextrin <=> Maltose. Maltodextrin + H2O <=> Maltose (R11262, EC 3.2.1.1). Catalysed by alpha-amylase: PG_1683.
  Maltose <=> D-Glucose. Amylose + n D-Glucose <=> n Maltose (R05196, EC 2.4.1.25). Catalysed by 4-alpha-glucanotransferase: malQ.
  S-Adenosyl-L-homocysteine <=> S-Inosyl-L-homocysteine. S-Adenosyl-L-homocysteine + H2O <=> S-Inosyl-L-homocysteine + Ammonia (R00193, EC 3.5.4.28). Catalysed by 5-methylthioadenosine/S-adenosylhomocysteine deaminase: PG_0559.
  Tetrahydrobiopterin <=> 7,8-Dihydrobiopterin. Tetrahydrobiopterin + NADP+ <=> 7,8-Dihydrobiopterin + NADPH + H+ (R11765, EC 1.5.1.3). Catalysed by dihydrofolate reductase: folA.
  3-Dehydrosphinganine <=> Oxidized ceramide. 3-Dehydrosphinganine + Acyl-CoA <=> Oxidized ceramide + CoA (R13552, EC 2.3.1.-). Catalysed by bacterial ceramide synthase: PG_0276.
  Galactosylceramide <=> GM4. Galactosylceramide + N-Acetylneuraminate <=> GM4 + H2O (R04018, EC 3.2.1.18). Catalysed by sialidase-1: PG_0352.
  Propanoate <=> Propanoyl-CoA. ATP + Propanoate + CoA <=> ADP + Orthophosphate + Propanoyl-CoA (R00920, EC 6.2.1.13). Catalysed by acetate---CoA ligase (ADP-forming): PG_1328.
  Propanoate <=> Propanoyl phosphate. ATP + Propanoate <=> ADP + Propanoyl phosphate (R01353, EC 2.7.2.1). Catalysed by acetate kinase: ackA.
  Agmatine <=> N-Carbamoylputrescine. Agmatine + H2O <=> N-Carbamoylputrescine + Ammonia (R01416, EC 3.5.3.12). Catalysed by agmatine deiminase: PG_0144, PG_1424.
  N-Carbamoylputrescine <=> Putrescine. N-Carbamoylputrescine + H2O <=> Putrescine + CO2 + Ammonia (R01152, EC 3.5.1.53). Catalysed by N-carbamoylputrescine amidase: PG_0143.
  Putrescine <=> N-Acetylputrescine. Acetyl-CoA + Putrescine <=> CoA + N-Acetylputrescine (R01154, EC 2.3.1.57). Catalysed by diamine N-acetyltransferase: PG_1254.
  Agmatine <=> N1-[(S)-3-amino-3-carboxypropyl]agmatine. N1-[(S)-3-amino-3-carboxypropyl]agmatine + NADP+ + H2O <=> Agmatine + L-Aspartate 4-semialdehyde + NADPH + H+ (R13291, EC 1.5.1.55). Catalysed by carboxyaminopropylagmatine dehydrogenase: LYS1 (PG_0677).
  N1-[(S)-3-amino-3-carboxypropyl]agmatine <=> N1-(3-Aminopropyl)agmatine. N1-[(S)-3-amino-3-carboxypropyl]agmatine <=> N1-(3-Aminopropyl)agmatine + CO2 (R13284, EC 4.1.1.127). Catalysed by carboxyaminopropylagmatine decarboxylase: nspC (PG_0152).
  L-Glutamate 5-semialdehyde <=> L-Glutamate. L-Glutamate 5-semialdehyde + NAD+ + H2O <=> L-Glutamate + NADH + H+ (R00245, EC 1.2.1.88). Catalysed by 1-pyrroline-5-carboxylate dehydrogenase: pruA.
  3'-Phosphoadenylyl sulfate <=> Adenylyl sulfate. 3'-Phosphoadenylyl sulfate + H2O <=> Adenylyl sulfate + Orthophosphate (R00508, EC 3.1.3.7). Catalysed by bifunctional oligoribonuclease and PAP phosphatase NrnA: PG_1091.
  Lactose <=> alpha-D-Glucose + D-Galactose. Lactose + H2O <=> alpha-D-Glucose + D-Galactose (R01678, EC 3.2.1.23). Catalysed by beta-galactosidase: lacZ-1 (PG_0665), lacZ-2 (PG_0896).
  Raffinose <=> Sucrose. Raffinose + H2O <=> D-Galactose + Sucrose (R01103, EC 3.2.1.22). Catalysed by alpha-galactosidase: PG_0085.
  Melibiose <=> D-Glucose. Melibiose + H2O <=> D-Galactose + D-Glucose (R01101, EC 3.2.1.22). Catalysed by alpha-galactosidase: PG_0085.
  D-Gal alpha 1->6D-Gal alpha 1->6D-Glucose <=> D-Galactose. D-Gal alpha 1->6D-Gal alpha 1->6D-Glucose + H2O <=> D-Galactose + Melibiose (R05549, EC 3.2.1.22). Catalysed by alpha-galactosidase: PG_0085.
  Raffinose <=> Stachyose. Stachyose + H2O <=> Raffinose + D-Galactose (R03634, EC 3.2.1.22). Catalysed by alpha-galactosidase: PG_0085.
  sn-Glycerol 3-phosphate <=> Glycerone phosphate. sn-Glycerol 3-phosphate + NAD+ <=> Glycerone phosphate + NADH + H+ (R00842, EC 1.1.1.94). Catalysed by glycerol-3-phosphate dehydrogenase (NAD(P)+): gpsA (PG_1369).
  sn-Glycerol 3-phosphate <=> Glycerone phosphate. sn-Glycerol 3-phosphate + NADP+ <=> Glycerone phosphate + NADPH + H+ (R00844, EC 1.1.1.94). Catalysed by glycerol-3-phosphate dehydrogenase (NAD(P)+): gpsA.
  N-Acetyl-D-glucosamine 6-phosphate <=> N-Acetylmuramic acid 6-phosphate. (R)-Lactate + N-Acetyl-D-glucosamine 6-phosphate <=> N-Acetylmuramic acid 6-phosphate + H2O (R08555, EC 4.2.1.126). Catalysed by N-acetylmuramic acid 6-phosphate etherase: PG_1099.
  Lactosylceramide <=> Globotriaosylceramide. H2O + Globotriaosylceramide <=> D-Galactose + Lactosylceramide (R05961, EC 3.2.1.22). Catalysed by alpha-galactosidase: PG_0085.
  Globotriaosylceramide <=> Globoside. H2O + Globoside <=> N-Acetyl-D-galactosamine + Globotriaosylceramide (R05963, EC 3.2.1.52). Catalysed by hexosaminidase: nahA.
  GM3 <=> GM2. GM2 + H2O <=> GM3 + N-Acetyl-D-galactosamine (R06004, EC 3.2.1.52). Catalysed by hexosaminidase: nahA.
  Cardiolipin <=> Phosphatidylglycerol. 2 Phosphatidylglycerol <=> Cardiolipin + Glycerol (R07390, EC 2.7.8.-). Catalysed by cardiolipin synthase A/B: cls (PG_1647).
  D-Glucose 6-phosphate <=> D-Fructose 6-phosphate (R00771, EC 5.3.1.9). Catalysed by glucose-6-phosphate isomerase: pgi.
  Lactosylceramide <=> Glucosylceramide. Lactosylceramide + H2O <=> Glucosylceramide + D-Galactose (R03355, EC 3.2.1.23). Catalysed by beta-galactosidase: lacZ-1, lacZ-2.
  Lactosylceramide sulfate <=> Gangliotriaosylceramide-II3 sulfate. Gangliotriaosylceramide-II3 sulfate + H2O <=> Lactosylceramide sulfate + N-Acetyl-D-galactosamine (R12963, EC 3.2.1.52). Catalysed by hexosaminidase: nahA.
  Cys-Gly <=> Glycine + L-Cysteine. Cys-Gly + H2O <=> L-Cysteine + Glycine (R00899, EC 3.4.13.-). Catalysed by dipeptidase D: pepD-1 (PG_0137), pepD-2 (PG_0537).
  R-S-Cysteinylglycine <=> S-Substituted L-cysteine. R-S-Cysteinylglycine + H2O <=> S-Substituted L-cysteine + Glycine (R04951, EC 3.4.13.-). Catalysed by dipeptidase D: pepD-1, pepD-2.
  L-Asparagine <=> L-Aspartate. L-Asparagine + H2O <=> L-Aspartate + Ammonia (R00485, EC 3.5.1.1). Catalysed by L-asparaginase: ansA (PG_2121).
  L-Asparagine <=> L-Aspartate. ATP + L-Aspartate + L-Glutamine + H2O <=> AMP + Diphosphate + L-Asparagine + L-Glutamate (R00578, EC 6.3.5.4). Catalysed by asparagine synthase (glutamine-hydrolysing): PG_1136.
  ITP <=> IMP. ITP + H2O <=> IMP + Diphosphate (R00720, EC 3.6.1.66). Catalysed by XTP/dITP diphosphohydrolase: PG_1603.
  Dolichyl phosphate D-mannose <=> GDP-mannose + Dolichyl phosphate. GDP-mannose + Dolichyl phosphate <=> GDP + Dolichyl phosphate D-mannose (R01009, EC 2.4.1.83). Catalysed by dolichol-phosphate mannosyltransferase: PG_0920.
  2-Oxosuccinamate <=> Oxaloacetate. 2-Oxosuccinamate + H2O <=> Oxaloacetate + Ammonia (R00348, EC 3.5.1.3). Catalysed by omega-amidase: PG_1354.
  Cob(I)alamin <=> Cobamide coenzyme. ATP + Cob(I)alamin <=> Triphosphate + Cobamide coenzyme (R01492, EC 2.5.1.17). Catalysed by cob(I)alamin adenosyltransferase: PG_1124, PG_1162.
  Deoxycytidine <=> dCMP. dCMP + H2O <=> Deoxycytidine + Orthophosphate (R01664, EC 3.1.3.5). Catalysed by 5'/3'-nucleotidase: surE.
  Butanoic acid <=> Butanoyl-CoA. Butanoyl-CoA + Acetate <=> Butanoic acid + Acetyl-CoA (R01179, EC 2.8.3.8). Catalysed by acetate CoA/acetoacetate CoA-transferase alpha subunit: ctfA; acetate CoA/acetoacetate CoA-transferase beta subunit: PG_1075.
  Pyridoxal <=> Pyridoxamine. Pyridoxamine + H2O + Oxygen <=> Pyridoxal + Ammonia + Hydrogen peroxide (R01710, EC 1.4.3.5). Catalysed by pyridoxamine 5'-phosphate oxidase: pdxH.
  Pyridoxal <=> Pyridoxine. Pyridoxine + Oxygen <=> Pyridoxal + Hydrogen peroxide (R01711, EC 1.4.3.5). Catalysed by pyridoxamine 5'-phosphate oxidase: pdxH.
  (R)-S-Lactoylglutathione <=> (R)-Lactate. (R)-S-Lactoylglutathione + H2O <=> Glutathione + (R)-Lactate (R01736, EC 3.1.2.6). Catalysed by hydroxyacylglutathione hydrolase: PG_1306.
  Nicotinamide-beta-riboside <=> Nicotinamide. Nicotinamide-beta-riboside + Orthophosphate <=> Nicotinamide + alpha-D-Ribose 1-phosphate (R02294, EC 2.4.2.1). Catalysed by purine-nucleoside phosphorylase: PG_0558.
  Nicotinamide-beta-riboside <=> Nicotinamide D-ribonucleotide. Nicotinamide D-ribonucleotide + H2O <=> Nicotinamide-beta-riboside + Orthophosphate (R02323, EC 3.1.3.5). Catalysed by 5'/3'-nucleotidase: surE.
  Nicotinamide D-ribonucleotide <=> NAD+. ATP + Nicotinamide D-ribonucleotide <=> Diphosphate + NAD+ (R00137, EC 2.7.7.18). Catalysed by nicotinate-nucleotide adenylyltransferase: nadD.
  Nicotinamide D-ribonucleotide <=> Nicotinate D-ribonucleotide. Nicotinamide D-ribonucleotide + H2O <=> Nicotinate D-ribonucleotide + Ammonia (R02322, EC 3.5.1.42). Catalysed by nicotinamide-nucleotide amidase: PG_1725.
  Deoxycytidine <=> Deoxyuridine. Deoxycytidine + H2O <=> Deoxyuridine + Ammonia (R02485, EC 3.5.4.5). Catalysed by cytidine deaminase: PG_0030.
  Deoxyuridine <=> dUMP. ATP + Deoxyuridine <=> ADP + dUMP (R02099, EC 2.7.1.21). Catalysed by thymidine kinase: tmk.
  Deoxyuridine <=> dUMP. dUMP + H2O <=> Deoxyuridine + Orthophosphate (R02102, EC 3.1.3.5). Catalysed by 5'/3'-nucleotidase: surE.
  Deoxyuridine <=> Uracil. Deoxyuridine + Orthophosphate <=> Uracil + 2-Deoxy-D-ribose 1-phosphate (R02484, EC 2.4.2.3, 2.4.2.1). Catalysed by uridine phosphorylase: PG_1371; purine-nucleoside phosphorylase: PG_0558.
  (R)-S-Lactoylglutathione <=> Methylglyoxal. (R)-S-Lactoylglutathione <=> Glutathione + Methylglyoxal (R02530, EC 4.4.1.5). Catalysed by lactoylglutathione lyase: PG_0745.
  beta-D-Fructose 6-phosphate <=> alpha-D-Glucose 6-phosphate. alpha-D-Glucose 6-phosphate <=> beta-D-Fructose 6-phosphate (R02740, EC 5.3.1.9). Catalysed by glucose-6-phosphate isomerase: pgi.
  2-Deoxy-D-ribose 5-phosphate <=> D-Glyceraldehyde 3-phosphate. 2-Deoxy-D-ribose 5-phosphate <=> D-Glyceraldehyde 3-phosphate + Acetaldehyde (R01066, EC 4.1.2.4). Catalysed by deoxyribose-phosphate aldolase: deoC (PG_1996).
  3-Oxoacyl-[acyl-carrier protein] <=> (3R)-3-Hydroxyacyl-[acyl-carrier protein]. (3R)-3-Hydroxyacyl-[acyl-carrier protein] + NADP+ <=> 3-Oxoacyl-[acyl-carrier protein] + NADPH + H+ (R02767, EC 1.1.1.100). Catalysed by 3-oxoacyl-[acyl-carrier protein] reductase: fabG.
  (3R)-3-Hydroxyacyl-[acyl-carrier protein] <=> trans-2,3-Dehydroacyl-[acyl-carrier protein]. (3R)-3-Hydroxyacyl-[acyl-carrier protein] <=> trans-2,3-Dehydroacyl-[acyl-carrier protein] + H2O (R10208, EC 4.2.1.59). Catalysed by UDP-3-O-[3-hydroxymyristoyl] N-acetylglucosamine deacetylase / 3-hydroxyacyl-[acyl-carrier-protein] dehydratase: PG_0071.
  UDP-N-acetylmuramoyl-L-alanine <=> UDP-N-acetylmuramoyl-L-alanyl-D-glutamate. ATP + UDP-N-acetylmuramoyl-L-alanine + D-Glutamate <=> ADP + Orthophosphate + UDP-N-acetylmuramoyl-L-alanyl-D-glutamate (R02783, EC 6.3.2.9). Catalysed by UDP-N-acetylmuramoylalanine--D-glutamate ligase: murD (PG_0578).
  UDP-N-acetylmuramoyl-L-alanyl-gamma-D-glutamyl-L-lysine <=> UDPMurNAc(oyl-L-Ala-D-gamma-Glu-L-Lys-D-Ala-D-Ala). ATP + UDP-N-acetylmuramoyl-L-alanyl-gamma-D-glutamyl-L-lysine + D-Alanyl-D-alanine <=> ADP + Orthophosphate + UDPMurNAc(oyl-L-Ala-D-gamma-Glu-L-Lys-D-Ala-D-Ala) (R04573, EC 6.3.2.10). Catalysed by Alr-MurF fusion protein: PG_1097; UDP-N-acetylmuramoyl-tripeptide--D-alanyl-D-alanine ligase: murF.
  UDPMurNAc(oyl-L-Ala-D-gamma-Glu-L-Lys-D-Ala-D-Ala) <=> MurAc(oyl-L-Ala-D-gamma-Glu-L-Lys-D-Ala-D-Ala)-diphospho-undecaprenol. UDPMurNAc(oyl-L-Ala-D-gamma-Glu-L-Lys-D-Ala-D-Ala) + di-trans,poly-cis-Undecaprenyl phosphate <=> UMP + MurAc(oyl-L-Ala-D-gamma-Glu-L-Lys-D-Ala-D-Ala)-diphospho-undecaprenol (R05629, EC 2.7.8.13). Catalysed by phospho-N-acetylmuramoyl-pentapeptide-transferase: mraY.
  MurAc(oyl-L-Ala-D-gamma-Glu-L-Lys-D-Ala-D-Ala)-diphospho-undecaprenol <=> Undecaprenyl-diphospho-N-acetylmuramoyl-(N-acetylglucosamine)-L-alanyl-gamma-D-glutamyl-L-lysyl-D-alanyl-D-alanine. MurAc(oyl-L-Ala-D-gamma-Glu-L-Lys-D-Ala-D-Ala)-diphospho-undecaprenol + UDP-N-acetyl-alpha-D-glucosamine <=> Undecaprenyl-diphospho-N-acetylmuramoyl-(N-acetylglucosamine)-L-alanyl-gamma-D-glutamyl-L-lysyl-D-alanyl-D-alanine + UDP (R05662, EC 2.4.1.227). Catalysed by UDP-N-acetylglucosamine--N-acetylmuramyl-(pentapeptide) pyrophosphoryl-undecaprenol N-acetylglucosamine transferase: murG.
  XTP <=> Xanthosine 5'-phosphate. XTP + H2O <=> Xanthosine 5'-phosphate + Diphosphate (R02720, EC 3.6.1.66). Catalysed by XTP/dITP diphosphohydrolase: PG_1603.
  Pantetheine <=> Pantetheine 4'-phosphate. ATP + Pantetheine <=> ADP + Pantetheine 4'-phosphate (R02971, EC 2.7.1.33). Catalysed by type III pantothenate kinase: PG_0447.
  Vinylacetyl-CoA <=> Crotonoyl-CoA (R03031, EC 5.3.3.3). Catalysed by 4-hydroxybutyryl-CoA dehydratase / vinylacetyl-CoA-Delta-isomerase: abfD.
  UDP-N-acetylmuramoyl-L-alanine <=> UDP-N-acetylmuramate. ATP + UDP-N-acetylmuramate + L-Alanine <=> ADP + Orthophosphate + UDP-N-acetylmuramoyl-L-alanine (R03193, EC 6.3.2.8). Catalysed by UDP-N-acetylmuramate--alanine ligase: murC (PG_0581).
  2',3'-Cyclic AMP <=> 3'-AMP. 2',3'-Cyclic AMP + H2O <=> 3'-AMP (R03537, EC 3.1.4.16). Catalysed by 2',3'-cyclic-nucleotide 2'-phosphodiesterase / 3'-nucleotidase: PG_0171.
  3'-AMP <=> Adenosine. 3'-AMP + H2O <=> Adenosine + Orthophosphate (R01562, EC 3.1.3.6). Catalysed by 2',3'-cyclic-nucleotide 2'-phosphodiesterase / 3'-nucleotidase: PG_0171; 5'/3'-nucleotidase: surE.
  2',3'-Cyclic UMP <=> 3'-UMP. 2',3'-Cyclic UMP + H2O <=> 3'-UMP (R03538, EC 3.1.4.16). Catalysed by 2',3'-cyclic-nucleotide 2'-phosphodiesterase / 3'-nucleotidase: PG_0171.
  3'-UMP <=> Uridine. 3'-UMP + H2O <=> Uridine + Orthophosphate (R01877, EC 3.1.3.6). Catalysed by 2',3'-cyclic-nucleotide 2'-phosphodiesterase / 3'-nucleotidase: PG_0171; 5'/3'-nucleotidase: surE.
  Carbamate <=> Carbamoyl phosphate. ATP + Carbamate <=> ADP + Carbamoyl phosphate (R01395, EC 6.3.5.5). Catalysed by carbamoyl-phosphate synthase large subunit: carB; carbamoyl-phosphate synthase small subunit: carA.
  D-Allose 6-phosphate <=> D-Allulose 6-phosphate (R09030, EC 5.3.1.6). Catalysed by ribose 5-phosphate isomerase B: PG_1747.
  L-Selenocysteine <=> L-Alanine + Hydrogen selenide. L-Selenocysteine + Reduced acceptor <=> Hydrogen selenide + L-Alanine + Acceptor (R03599, EC 4.4.1.16). Catalysed by cysteine desulfurase / selenocysteine lyase: PG_0735.
  Hydrogen selenide <=> Selenophosphoric acid. ATP + Hydrogen selenide + H2O <=> AMP + Selenophosphoric acid + Orthophosphate (R03595, EC 2.7.9.3). Catalysed by selenide, water dikinase: selD (PG_1753).
  Glutaminyl-tRNA <=> L-Glutamine. ATP + L-Glutamine + tRNA(Gln) <=> AMP + Diphosphate + Glutaminyl-tRNA (R03652, EC 6.1.1.18). Catalysed by glutaminyl-tRNA synthetase: glnS (PG_1951).
  2',3'-Cyclic CMP <=> 3'-CMP. 2',3'-Cyclic CMP + H2O <=> 3'-CMP (R03929, EC 3.1.4.16). Catalysed by 2',3'-cyclic-nucleotide 2'-phosphodiesterase / 3'-nucleotidase: PG_0171.
  3'-CMP <=> Cytidine. 3'-CMP + H2O <=> Cytidine + Orthophosphate (R02370, EC 3.1.3.6). Catalysed by 2',3'-cyclic-nucleotide 2'-phosphodiesterase / 3'-nucleotidase: PG_0171; 5'/3'-nucleotidase: surE.
  Globoside <=> alpha-D-Galactosyl-(1->4)-beta-D-galactosyl-(1->4)-beta-D-glucosyl-(1<->1)-ceramide. alpha-D-Galactosyl-(1->4)-beta-D-galactosyl-(1->4)-beta-D-glucosyl-(1<->1)-ceramide + N-Acetyl-D-galactosamine <=> Globoside + H2O (R04184, EC 3.2.1.52). Catalysed by hexosaminidase: nahA.
  alpha-D-Galactosyl-(1->4)-beta-D-galactosyl-(1->4)-beta-D-glucosyl-(1<->1)-ceramide <=> Lactosylceramide. alpha-D-Galactosyl-(1->4)-beta-D-galactosyl-(1->4)-beta-D-glucosyl-(1<->1)-ceramide + H2O <=> D-Galactose + Lactosylceramide (R03618, EC 3.2.1.22). Catalysed by alpha-galactosidase: PG_0085.
  2-Methylbut-2-enoyl-CoA <=> (S)-2-Methylbutanoyl-CoA. (S)-2-Methylbutanoyl-CoA + Acceptor <=> 2-Methylbut-2-enoyl-CoA + Reduced acceptor (R03172, EC 1.3.8.1). Catalysed by butyryl-CoA dehydrogenase: acdA.
  N-Acetyl-D-galactosaminyl-(N-acetylneuraminyl)-D-galactosyl-D-glucosylceramide <=> GM3. N-Acetyl-D-galactosaminyl-(N-acetylneuraminyl)-D-galactosyl-D-glucosylceramide + H2O <=> GM3 + N-Acetyl-D-galactosamine (R04586, EC 3.2.1.52). Catalysed by hexosaminidase: nahA.
  GM3 <=> Lactosylceramide. Lactosylceramide + N-Acetylneuraminate <=> GM3 + H2O (R03491, EC 3.2.1.18). Catalysed by sialidase-1: PG_0352.
  L-Selenomethionine <=> Methaneselenol. L-Selenomethionine + H2O <=> Methaneselenol + Ammonia + 2-Oxobutanoate (R04770, EC 4.4.1.11). Catalysed by methionine-gamma-lyase: megL.
  L-Selenomethionine <=> Selenomethionyl-tRNA(Met). ATP + L-Selenomethionine + tRNA(Met) <=> AMP + Diphosphate + Selenomethionyl-tRNA(Met) (R04773, EC 6.1.1.10). Catalysed by methionyl-tRNA synthetase: metG (PG_0170).
  GA2 <=> Lactosylceramide. GA2 + H2O <=> Lactosylceramide + N-Acetyl-D-galactosamine (R03492, EC 3.2.1.52). Catalysed by hexosaminidase: nahA.
  2',3'-Cyclic GMP <=> Guanosine 3'-phosphate. 2',3'-Cyclic GMP + H2O <=> Guanosine 3'-phosphate (R05135, EC 3.1.4.16). Catalysed by 2',3'-cyclic-nucleotide 2'-phosphodiesterase / 3'-nucleotidase: PG_0171.
  Guanosine 3'-phosphate <=> Guanosine. Guanosine 3'-phosphate + H2O <=> Guanosine + Orthophosphate (R02148, EC 3.1.3.6). Catalysed by 2',3'-cyclic-nucleotide 2'-phosphodiesterase / 3'-nucleotidase: PG_0171; 5'/3'-nucleotidase: surE.
  L-Allothreonine <=> Glycine. L-Allothreonine <=> Glycine + Acetaldehyde (R06171, EC 4.1.2.48). Catalysed by threonine aldolase: PG_0474.
  (S)-2-Aminobutanoate <=> 2-Oxobutanoate. (S)-2-Aminobutanoate + 2-Oxoglutarate <=> 2-Oxobutanoate + L-Glutamate (R10991, EC 2.6.1.42). Catalysed by branched-chain amino acid aminotransferase: ilvE.
  H. pylori KDO2-lipid IVA <=> Stearoyl-KDO2-lipid IVA. Octadecanoyl-[acyl-carrier protein] + H. pylori KDO2-lipid IVA <=> Stearoyl-KDO2-lipid IVA + Acyl-carrier protein (R12193, EC 2.3.1.-). Catalysed by Kdo2-lipid IVA lauroyltransferase/acyltransferase: PG_2222.
  Acyl-[acyl-carrier protein] + Malonyl-[acyl-carrier protein] <=> 3-Oxoacyl-[acyl-carrier protein] + CO2 + Acyl-carrier protein (R02768, EC 2.3.1.179). Catalysed by 3-oxoacyl-[acyl-carrier-protein] synthase II: fabF.

Other genes on the map
  atpA (PG_1803): v-type ATPase, subunit A [K02117; EC 7.1.2.2, 7.2.2.1]
  atpB (PG_1804): v-type ATPase, subunit B [K02118]
  atpD (PG_1805): v-type ATPase, subunit D [K02120]
  PG_1801: v-type ATPase, subunit E, putative [K02121]
  atpI (PG_1806): v-type ATPase, subunit I [K02123]
  atpK (PG_1807): v-type ATPase, subunit K [K02124]
  nagB (PG_0803): glucosamine-6-phosphate isomerase [K02564; EC 3.5.99.6]
  PG_1285: glucosamine-6-phosphate isomerase, putative [K02564; EC 3.5.99.6]
  PG_0575: penicillin-binding protein 2, putative [K03587; EC 3.4.16.4]
  PG_0794: penicillin-binding protein 1A, putative [K05366; EC 2.4.99.28, 3.4.16.4]
  PG_1393: penicillin-binding protein 2, putative [K05515; EC 3.4.16.4]
  dacB (PG_1422): D-alanyl-D-alanine carboxypeptidase [K07259; EC 3.4.16.4, 3.4.21.-]
  PG_1954: ceramide reductase [K28561; EC 1.-.-.-]

The pathway described above: Metabolic pathways - Porphyromonas gingivalis W83
KEGG pathway pgi01100

Modules complete in this genome
  Lysine biosynthesis, DAP dehydrogenase pathway, aspartate => lysine (M00526)
  Serine biosynthesis, glycerate-3P => serine (M00020)
  Riboflavin biosynthesis, plants and bacteria, GTP => riboflavin/FMN/FAD (M00125)
  Tetrahydrofolate biosynthesis, GTP => THF (M00126)
  De novo pyrimidine biosynthesis, glutamine (+ PRPP) => UMP (M00051)
  beta-Oxidation, acyl-CoA synthesis (M00086)
  CMP-KDO biosynthesis, ribulose-5P => CMP-KDO (M00063)
  C1-unit interconversion, prokaryotes (M00140)
  Histidine degradation, histidine => N-formiminoglutamate => glutamate (M00045)
  Gluconeogenesis, oxaloacetate => fructose-6P (M00003)
  PRPP biosynthesis, ribose-5P => PRPP (M00005)
  NAD biosynthesis, aspartate => quinolinate => NAD (M00115)
  Pantothenate biosynthesis, valine/L-aspartate => pantothenate (M00119)
  Pentose phosphate pathway, non-oxidative phase, fructose-6P => ribose-5P (M00007)
  Coenzyme A biosynthesis, pantothenate => CoA (M00120)
  Biotin biosynthesis, pimeloyl-ACP/CoA => biotin (M00123)
  Glycine cleavage system (M00621)
  Phosphate acetyltransferase-acetate kinase pathway, acetyl-CoA => acetate (M00579)
  Fatty acid biosynthesis, elongation (M00083)
  Pyruvate oxidation, pyruvate => acetyl-CoA (M00307)
  CAM (Crassulacean acid metabolism), light (M00169)
  dTDP-L-Rha biosynthesis, Glc-1P => dTDP-L-Rha (M00793)
  Lipoic acid biosynthesis, plants and bacteria, octanoyl-ACP => dihydrolipoyl-E2/H (M00881)
  GDP-L-Fuc biosynthesis, GDP-Man => GDP-L-Fuc (M01016)
  PreQ1 biosynthesis, GTP => 7-Aminomethyl-7-deazaguanine (M00988)
  UDP-ManNAcA biosynthesis, UDP-GlcNAc => UDP-ManNAcA (M01014)
  GDP-Man biosynthesis, Fru-6P => GDP-Man (M01000)

Related pathways
  Glycolysis / Gluconeogenesis; Citrate cycle (TCA cycle); Pentose phosphate pathway; Pentose and glucuronate interconversions; Fructose and mannose metabolism; Galactose metabolism; Fatty acid biosynthesis; Fatty acid degradation; Ubiquinone and other terpenoid-quinone biosynthesis; Oxidative phosphorylation; Arginine biosynthesis; Purine metabolism; Pyrimidine metabolism; Alanine, aspartate and glutamate metabolism; Glycine, serine and threonine metabolism; Monobactam biosynthesis; Cysteine and methionine metabolism; Valine, leucine and isoleucine degradation; Valine, leucine and isoleucine biosynthesis; Lysine biosynthesis; Lysine degradation; Arginine and proline metabolism; Histidine metabolism; Benzoate degradation; Tryptophan metabolism; Phenylalanine, tyrosine and tryptophan biosynthesis; beta-Alanine metabolism; Taurine and hypotaurine metabolism; Selenocompound metabolism; Cyanoamino acid metabolism; D-Amino acid metabolism; Glutathione metabolism; Starch and sucrose metabolism; Other glycan degradation; Amino sugar and nucleotide sugar metabolism; Streptomycin biosynthesis; Polyketide sugar unit biosynthesis; Acarbose and validamycin biosynthesis; Lipopolysaccharide biosynthesis; O-Antigen nucleotide sugar biosynthesis; Exopolysaccharide biosynthesis; Peptidoglycan biosynthesis; Teichoic acid biosynthesis; Glycerolipid metabolism; Glycerophospholipid metabolism; Sphingolipid metabolism; Pyruvate metabolism; Glyoxylate and dicarboxylate metabolism; Propanoate metabolism; Butanoate metabolism; One carbon pool by folate; Methane metabolism; Carbon fixation by Calvin cycle; Other carbon fixation pathways; Thiamine metabolism; Riboflavin metabolism; Vitamin B6 metabolism; Nicotinate and nicotinamide metabolism; Pantothenate and CoA biosynthesis; Biotin metabolism; Lipoic acid metabolism; Folate biosynthesis; Porphyrin metabolism; Terpenoid backbone biosynthesis; Nitrogen metabolism; Sulfur metabolism
